A KEGG organism pathway
Organism: Ruegeria sp. AD91A (Prokaryotes > Bacteria > Alphaproteobacteria > Ruegeria)
The steps and any description are KEGG's general ones. This genome's genes are matched to them by orthology.

## Reaction sequence 1
1. Acetyl-CoA <=> Acetyl phosphate. Acetyl-CoA + Orthophosphate <=> CoA + Acetyl phosphate (R00230, EC 2.3.1.8). Catalysed by phosphate acetyltransferase: pta (D1823_17105).
2. Acetyl phosphate <=> Acetate. ATP + Acetate <=> ADP + Acetyl phosphate (R00315, EC 2.7.2.1). Catalysed by acetate kinase: D1823_19925.

## Further reactions
Sulfoacetaldehyde => Acetyl phosphate + Sulfite. Sulfoacetaldehyde + Orthophosphate <=> Acetyl phosphate + Sulfite (R05651, EC 2.3.3.15). Catalysed by sulfoacetaldehyde acetyltransferase: xsc (D1823_17110), xsc (D1823_20680).
Sulfoacetate => Sulfoacetyl-CoA. Sulfoacetate + CoA + ATP <=> Sulfoacetyl-CoA + AMP + Diphosphate (R13030, EC 6.2.1.-). Catalysed by sulfoacetate-CoA ligase: D1823_07685.
Sulfoacetyl-CoA => Sulfoacetaldehyde. Sulfoacetaldehyde + CoA + NADP+ <=> Sulfoacetyl-CoA + NADPH + H+ (R09557, EC 1.2.1.81). Catalysed by sulfoacetaldehyde dehydrogenase: D1823_07690.
Taurine => Sulfoacetaldehyde. Taurine + H2O + 2 Ferricytochrome c <=> Sulfoacetaldehyde + Ammonia + 2 Ferrocytochrome c + 2 H+ (R01685, EC 1.4.2.-). Catalysed by taurine dehydrogenase small subunit: D1823_20690; taurine dehydrogenase large subunit: D1823_20685.
Taurine => 5-L-Glutamyl-taurine. (5-L-Glutamyl)-peptide + Taurine <=> Peptide + 5-L-Glutamyl-taurine (R01687, EC 2.3.2.2). Catalysed by gamma-glutamyltranspeptidase / glutathione hydrolase: ggt (D1823_00935), ggt (D1823_16945).
Taurine + Pyruvate <=> Sulfoacetaldehyde + L-Alanine (R05652, EC 2.6.1.77). Catalysed by taurine-pyruvate aminotransferase: D1823_10950.
L-Alanine <=> Pyruvate. L-Alanine + NAD+ + H2O <=> Pyruvate + Ammonia + NADH + H+ (R00396, EC 1.4.1.1). Catalysed by alanine dehydrogenase: ald (D1823_12615).

The pathway described above: Taurine and hypotaurine metabolism - Ruegeria sp. AD91A
KEGG pathway rua00430
Class: Metabolism > Metabolism of other amino acids

## Modules complete in this genome
Phosphate acetyltransferase-acetate kinase pathway, acetyl-CoA => acetate (M00579)
